A KEGG organism pathway
Organism: Sulfitobacter sp. S190 (Prokaryotes > Bacteria > Alphaproteobacteria > Sulfitobacter)
Projected from a reference pathway through KEGG orthologs, so not all of it need apply to this organism.
Only part of this genome's gene assignments is listed here.

[Interactions and regulation (reference wiring, genes placed by orthology)]
  K3756_02695 [MMAB] activates Cob(II)alamin by binding.
  Cobamide coenzyme activates scpA.
  Cobamide coenzyme binds meaB.
  meaB binds scpA.

[Genes]
  bmt (K3756_07930): (GenBank) betaine--homocysteine S-methyltransferase [K00548; EC 2.1.1.13]
  K3756_08490: methyltetrahydrofolate cobalamin methyltransferase [K00548; EC 2.1.1.13]
  K3756_02695: cob(I)yrinic acid a,c-diamide adenosyltransferase [K00798; EC 2.5.1.17]
  scpA (K3756_12515): (GenBank) methylmalonyl-CoA mutase [K01847; EC 5.4.99.2]
  meaB (K3756_13160): GTPase [K07588; EC 3.6.5.-]

Name of this pathway: Cobalamin transport and metabolism - Sulfitobacter sp. S190
KEGG pathway susq04980
Class: Organismal Systems > Digestive system
